One subsystem of Published model iAI549, a genome-scale metabolic model of an organism that the file does not name: 4 reactions and 6 genes.
The model file names no subsystems; reactions are grouped by the subsystem or pathway that their identifiers have in BiGG, VMH, KEGG or MetaCyc, so a group may be only a fragment of its pathway.

1. sulfate adenylyltransferase, EC 2.7.7.4
   ATP + GTP + H2O + Sulfate => Adenosine 5 phosphosulfate + GDP + Phosphate + Diphosphate  (cytosol)
   Genes: 282 or 343 or 237 or 283

2. serine O acetyltransferase, EC 2.3.1.30
   Acetyl CoA + L Serine <=> O Acetyl L serine + CoA  (cytosol)
   Genes: 398

3. cysteine synthase, EC 2.5.1.47, 2.5.1.65
   O Acetyl L serine + Hydrogen sulfide => Acetate + L Cysteine  (cytosol)
   Genes: 299

4. sulfite reductase NADPH2, EC 1.8.1.2
   3 H2O + Hydrogen sulfide + 3 NADP+ <=> 4 H + 3 Nicotinamide adenine dinucleotide phosphate reduced + Sulfite  (cytosol)

Subsystem: Cysteine Metabolism